One subsystem of Path2Models BMID000000141481, a genome-scale metabolic model of Gardnerella vaginalis (strain ATCC 14019 / 317): 2 reactions and 2 genes.
The model assigns no subsystems; reactions are grouped by the KEGG pathway of their KEGG reaction, so a group may be only a fragment of its pathway. Arrows are two-way because the pipeline did not curate directions.

1. trans-3-Chloro-2-propene-1-ol:NAD+ oxidoreductase, EC 1.1.1.1
   H(+) + NADH(2-) + trans-3-Chloroallyl aldehyde ⇌ 3-chloroprop-2-en-1-ol + NAD(+)  (intracellular)
   Genes: HMPREF0421_20841 or HMPREF0421_21285

2. cis-3-chloro-2-propene-1-ol:NAD+ oxidoreductase, EC 1.1.1.1
   H(+) + NADH(2-) + cis-3-Chloroallyl aldehyde ⇌ cis-3-chloroprop-2-en-1-ol + NAD(+)  (intracellular)
   Genes: HMPREF0421_20841 or HMPREF0421_21285

Genes: HMPREF0421_20841, HMPREF0421_21285

Subsystem: Chloroalkane and chloroalkene degradation